# Cardiolipin Biosynthesis CL(22:5(4Z,7Z,10Z,13Z,16Z)/16:1(9Z)/18:1(9Z)/22:6(4Z,7Z,10Z,13Z,16Z,19Z)) (PW322533)

Organism: Mus musculus
Category: Metabolic
Propagated by homology from PW238561

## Description
Cardiolipin (CL) is an important component of the inner mitochondrial membrane where it constitutes about 20% of the total lipid composition. It is essential for the optimal function of numerous enzymes that are involved in mitochondrial energy metabolism (Wikipedia). Cardiolipin biosynthesis occurs mainly in the mitochondria, but there also exists an alternative synthesis route for CDP-diacylglycerol that takes place in the endoplasmic reticulum. This second route may supplement this pathway. All membrane-localized enzymes are coloured dark green in the image. First, dihydroxyacetone phosphate (or glycerone phosphate) from glycolysis is used by the cytosolic enzyme glycerol-3-phosphate dehydrogenase [NAD(+)] to synthesize sn-glycerol 3-phosphate. Second, the mitochondrial outer membrane enzyme glycerol-3-phosphate acyltransferase esterifies an acyl-group to the sn-1 position of sn-glycerol 3-phosphate to form 1-acyl-sn-glycerol 3-phosphate (lysophosphatidic acid or LPA). Third, the enzyme 1-acyl-sn-glycerol-3-phosphate acyltransferase converts LPA into phosphatidic acid (PA or 1,2-diacyl-sn-glycerol 3-phosphate) by esterifying an acyl-group to the sn-2 position of the glycerol backbone. PA is then transferred to the inner mitochondrial membrane to continue cardiolipin synthesis. Fourth, magnesium-dependent phosphatidate cytidylyltransferase catalyzes the conversion of PA into CDP-diacylglycerol. Fifth, CDP-diacylglycerol--glycerol-3-phosphate 3-phosphatidyltransferase synthesizes phosphatidylglycerophosphate (PGP). Sixth, phosphatidylglycerophosphatase and protein-tyrosine phosphatase dephosphorylates PGP to form phosphatidylglycerol (PG). Last, cardiolipin synthase catalyzes the synthesis of cardiolipin by transferring a phosphatidyl group from a second CDP-diacylglycerol to PG. It requires a divalent metal cation cofactor.

## Reactions among these elements
1. Dihydroxyacetone phosphate + NADH => Glycerol 3-phosphate + NAD; enzyme: Glycerol-3-phosphate dehydrogenase [NAD(+)], cytoplasmic (Gpd1)
2. Osbondoyl-CoA + Glycerol 3-phosphate => Coenzyme A + LysoPA(22:5(4Z,7Z,10Z,13Z,16Z)/0:0); enzyme: Glycerol-3-phosphate acyltransferase (Gpam)
3. LysoPA(22:5(4Z,7Z,10Z,13Z,16Z)/0:0) + Palmitoleyl-CoA => PA(22:5(4Z,7Z,10Z,13Z,16Z)/16:1(9Z)) + Coenzyme A; enzyme: 1-Acyl-sn-glycerol-3-phosphate acyltransferase epsilon (Agpat5)
4. Cytidine triphosphate + PA(22:5(4Z,7Z,10Z,13Z,16Z)/16:1(9Z)) => Pyrophosphate + CDP-DG(22:5(4Z,7Z,10Z,13Z,16Z)/16:1(9Z)); enzyme: Phosphatidate cytidylyltransferase 2 (Cds2)
5. CDP-DG(22:5(4Z,7Z,10Z,13Z,16Z)/16:1(9Z)) + Glycerol 3-phosphate => PGP(22:5(4Z,7Z,10Z,13Z,16Z)/16:1(9Z)) + Cytidine monophosphate; enzyme: CDP-diacylglycerol--glycerol-3-phosphate 3-phosphatidyltransferase, mitochondrial (Pgs1)

## Proteins
Glycerol-3-phosphate dehydrogenase [NAD(+)], cytoplasmic (Gpd1, P13707); Glycerol-3-phosphate dehydrogenase [NAD(+)], cytoplasmic (Gpd1, Q5DTS5); 1-Acyl-sn-glycerol-3-phosphate acyltransferase epsilon (Agpat5, Q9D1E8); 1-acyl-sn-glycerol-3-phosphate acyltransferase epsilon (Agpat5, Q8CGN6); Phosphatidate cytidylyltransferase 2 (Cds2, Q99L43); Phosphatidate cytidylyltransferase 2 (Cds2, Q6NSU1); CDP-diacylglycerol--glycerol-3-phosphate 3-phosphatidyltransferase, mitochondrial (Pgs1, Q8BHF7); CDP-diacylglycerol--glycerol-3-phosphate 3-phosphatidyltransferase, mitochondrial (Pgs1, Q8R4R7); Phosphatidylglycerophosphatase and protein-tyrosine phosphatase 1 (Ptpmt1, Q66GT5); Phosphatidylglycerophosphatase and protein-tyrosine phosphatase 1 (Ptpmt1, Q9D622); Glycerol-3-phosphate acyltransferase; Cardiolipin synthase

## Genes in the diagram
Gpam, Crls1

## Metabolites
CDP-DG(18:1(9Z)/22:6(4Z,7Z,10Z,13Z,16Z,19Z)); CDP-DG(22:5(4Z,7Z,10Z,13Z,16Z)/16:1(9Z)); Coenzyme A; Cytidine monophosphate; Cytidine triphosphate; Dihydroxyacetone phosphate; Glycerol 3-phosphate; Hydrogen Ion; LysoPA(22:5(4Z,7Z,10Z,13Z,16Z)/0:0); NAD; NADH; Osbondoyl-CoA; PA(22:5(4Z,7Z,10Z,13Z,16Z)/16:1(9Z)); Palmitoleyl-CoA; PG(16:0/16:0); PGP(22:5(4Z,7Z,10Z,13Z,16Z)/16:1(9Z)); Phosphate; Pyrophosphate; Water